De Novo Triacylglycerol Biosynthesis TG(i-24:0/i-19:0/12:0) (SMP0043177, PW044081)

Organism: Homo sapiens
Category: Metabolic

Summary
A triglyceride (TG, triacylglycerol, TAG, or triacylglyceride) is an ester derived from glycerol and three fatty acids. Triglycerides are the main constituents of body fat in humans and other animals, as well as vegetable fat. They are also present in the blood to enable the bidirectional transference of adipose fat and blood glucose from the liver, and are a major component of human skin oils. (Wikipedia) De novo biosynthesis of triglycerides is also known as the phosphatidic acid pathway, and it is mainly associated with the liver and adipose tissue. All membrane-localized enzymes are coloured dark green in the image. First, dihydroxyacetone phosphate (or glycerone phosphate) from glycolysis is used by the cytosolic enzyme glycerol-3-phosphate dehydrogenase [NAD(+)] to synthesize sn-glycerol 3-phosphate. Second, the mitochondrial outer membrane enzyme glycerol-3-phosphate acyltransferase esterifies an acyl-group to the sn-1 position of sn-glycerol 3-phosphate to form 1-acyl-sn-glycerol 3-phosphate (lysophosphatidic acid or LPA). The next three steps are localized to the endoplasmic reticulum membrane. The enzyme 1-acyl-sn-glycerol-3-phosphate acyltransferase converts LPA into phosphatidic acid (1,2-diacyl-sn-glycerol 3-phosphate) by esterifying an acyl-group to the sn-2 position of the glycerol backbone. Next, magnesium-dependent phosphatidate phosphatase catalyzes the conversion of phosphatidic acid into diacylglycerol. Last, the enzyme diacylglycerol O-acyltransferase synthesizes triacylglycerol from diacylglycerol and a fatty acyl-CoA.

Reactions and transport
1. NADH + Dihydroxyacetone phosphate + Hydrogen Ion => NAD + Glycerol 3-phosphate; enzyme: Glycerol-3-phosphate dehydrogenase [NAD(+)], cytoplasmic (GPD1)
2. Isotetracosanoyl-CoA + Glycerol 3-phosphate => Coenzyme A + LPA(i-24:0/0:0); enzyme: Glycerol-3-phosphate acyltransferase 1, mitochondrial (GPAM)
3. Isononadecanoyl-CoA + LPA(i-24:0/0:0) => Coenzyme A + PA(i-24:0/i-19:0); enzyme: 1-acyl-sn-glycerol-3-phosphate acyltransferase alpha (AGPAT1)
4. PA(i-24:0/i-19:0) + Water => DG(i-24:0/i-19:0/0:0) + Phosphate; enzyme: Phosphatidate phosphatase LPIN1 (LPIN1)
5. Lauroyl-CoA + DG(i-24:0/i-19:0/0:0) => Coenzyme A + TG(i-24:0/i-19:0/12:0); enzyme: Diacylglycerol O-acyltransferase 1 (DGAT1)

Linked pathways
Glycolysis via Dihydroxyacetone phosphate

Proteins
Glycerol-3-phosphate acyltransferase 1, mitochondrial (GPAM, Q9HCL2); Glycerol-3-phosphate dehydrogenase [NAD(+)], cytoplasmic (GPD1, P21695); 1-acyl-sn-glycerol-3-phosphate acyltransferase alpha (AGPAT1, Q99943); Diacylglycerol O-acyltransferase 1 (DGAT1, O75907); Phosphatidate phosphatase LPIN1 (LPIN1, Q14693)

Metabolites
Coenzyme A; DG(i-24:0/i-19:0/0:0); Dihydroxyacetone phosphate; Glycerol 3-phosphate; Hydrogen Ion; Isononadecanoyl-CoA; Isotetracosanoyl-CoA; LPA(i-24:0/0:0); Lauroyl-CoA; NAD; NADH; PA(i-24:0/i-19:0); Phosphate; TG(i-24:0/i-19:0/12:0); Water

References
PMID 18238778, PMID 21873652, PMID 16214399, PMID 8944226, PMID 24549054, PMID 7772607, PMID 14702039, PMID 17974005